Lreu_draft_3_refined_part02 (Lactobacillus_reuteri_MM41A_GEM): Exchange and demand reactions
Organism: Limosilactobacillus reuteri
103 reactions.

Boundary reactions, cytosol, leaves the system: (S)-2-Aceto-2-hydroxybutanoate.

Boundary reactions, extracellular space, leaves the system: 2 hydroxy 3 methyl pentanoate; L 2 hydroxyisocaproate; 4-Aminobutanoate; Acetate; Acetaldehyde; N Acetyl D galactosamine; R Acetoin; 2-Oxoglutarate; D-Alanine; L-Arabinose; Cellobiose; Methanethiol; Choline; CO2; Cu2+; Dihydroxyacetone; Diacetyl; Deoxyribose; Ethanol; Folate; Formate; D-Fructose; D-Galactose; Glycolaldehyde; D Gluconate; L-Glutamine; Glycine betaine; Glycerol 3-phosphate; Glycerol; Hydrogen sulfide; Hypoxanthine; Inosine; L-Lactate; Lactose; L-Malate; Maltose; D-Mannose; Melibiose; D-Methionine; D-Mannitol; NMN; L Ornithine; Phenylacetaldehyde; Phenylethyl alcohol; Diphosphate; Putrescine; Pyruvate; D-Ribose; D-Sorbitol; D-Serine; Succinate; Sucrose; Trehalose; 1-Propanol; Propane-1,3-diol; 3-Hydroxypropanoate; Histamine.

Boundary reactions, extracellular space, both ways: 4-Aminobenzoate; Adenine; L-Alanine; L-Arginine; L-Asparagine; L-Aspartate; Biotin; Co2+; L-Cysteine; Fe2+; D-Glucose; L-Glutamate; Glycine; Guanine; H2O; H+; L-Histidine; L-Isoleucine; L-Leucine; L-Lysine; L-Methionine; Mn2+; Nicotinate; Ammonia; Ammonium; octadecynoate (n-C18:3); Octadecadienoate; Orotate; L-Phenylalanine; Phosphate; (R)-Pantothenate; L-Proline; Pyridoxamine; Riboflavin; L-Serine; Sulfate; Thiamin; L-Threonine; Thymidine; L-Tryptophan; L-Tyrosine; Uracil; L-Valine; Xanthine.

Boundary reactions, extracellular space, closed by default: R R 2 3 Butanediol.